GCF_040093915.1 (pascalaldo/bigg_models_data): Alternate Carbon Metabolism
Organism: an organism or community that the file does not name
82 reactions and 112 genes.
The model file names no subsystems; reactions are grouped by the subsystem or pathway that their identifiers have in BiGG, VMH, KEGG or MetaCyc, so a group may be only a fragment of its pathway.

1. 1,3-propanediol dehydrogenase (13PPDH2)
   3-Hydroxypropanal + H+ + NADPH <-> 1,3-Propanediol + NADP+  (cytosol)
   Genes: CLOINNGCF_040093915_10810

2. Arbutin 6-phosphate glucohydrolase (AB6PGH), EC 3.2.1.86
   Arbutin 6-phosphate + H2O -> D-Glucose 6-phosphate + Hydroquinone  (cytosol)
   Genes: CLOINNGCF_040093915_02735 or CLOINNGCF_040093915_08470 or CLOINNGCF_040093915_09835 or CLOINNGCF_040093915_20350 or (CLOINNGCF_040093915_02735 and CLOINNGCF_040093915_08470)

3. Phosphoglucomutase (PGMT), EC 5.4.2.2, 5.4.2.5, 5.4.2.8
   D-Glucose 1-phosphate <-> D-Glucose 6-phosphate  (cytosol)
   Genes: CLOINNGCF_040093915_15300 or CLOINNGCF_040093915_17665 or CLOINNGCF_040093915_19190 or CLOINNGCF_040093915_19820

4. Acetyl-CoA:acetoacetyl-CoA transferase (ACACCT), EC 2.8.3.8, 2.8.3.9
   Acetoacetate + Acetyl-CoA -> Acetoacetyl-CoA + Acetate  (cytosol)
   Genes: CLOINNGCF_040093915_19955

5. Adenosine hydrolase (ADNUC), EC 3.2.2.1, 3.2.2.7, 3.2.2.8
   Adenosine + H2O -> Adenine + D-Ribose  (cytosol)
   Genes: CLOINNGCF_040093915_13275

6. Ribokinase (RBK), EC 2.7.1.15
   ATP + D-Ribose -> ADP + H+ + Alpha-D-Ribose 5-phosphate  (cytosol)
   Genes: CLOINNGCF_040093915_11470 or CLOINNGCF_040093915_13270 or CLOINNGCF_040093915_19385

7. Phosphopentomutase (PPM), EC 5.4.2.2, 5.4.2.7
   Alpha-D-Ribose 1-phosphate <-> Alpha-D-Ribose 5-phosphate  (cytosol)
   Genes: CLOINNGCF_040093915_17155

8. Ribose 5-phosphate phosphatase (R5PP)
   H2O + Alpha-D-Ribose 5-phosphate -> Phosphate + D-Ribose  (cytosol)
   Genes: CLOINNGCF_040093915_00010 or CLOINNGCF_040093915_07545 or CLOINNGCF_040093915_18615 or CLOINNGCF_040093915_19085 or CLOINNGCF_040093915_19190

9. Alcohol dehydrogenase (butanol) (ALCD4), EC 1.1.1.-
   Butanol + NAD+ <-> Butanal + H+ + NADH  (cytosol)

10. Allantoate amidohydrolase (ALLTAMH), EC 3.5.3.9
   Allantoate + 2 H2O + 2 H+ -> CO2 + 2 Ammonium + (-)-Ureidoglycolate  (cytosol)
   Genes: CLOINNGCF_040093915_06620

11. N-acetylmannosamine 6-phosphate epimerase (AMANAPEr), EC 5.1.3.9
   N-Acetyl-D-mannosamine 6-phosphate <-> N-Acetyl-D-glucosamine 6-phosphate  (cytosol)
   Genes: CLOINNGCF_040093915_11005 or CLOINNGCF_040093915_18760

12. N-acetylglucosamine-6-phosphate deacetylase (AGDC), EC 3.5.1.25
   N-Acetyl-D-glucosamine 6-phosphate + H2O -> Acetate + D-Glucosamine 6-phosphate  (cytosol)
   Genes: CLOINNGCF_040093915_04175 or CLOINNGCF_040093915_07510 or CLOINNGCF_040093915_17375

13. Glucosamine-6-phosphate deaminase (G6PDA), EC 3.5.99.6
   D-Glucosamine 6-phosphate + H2O -> D-Fructose 6-phosphate + Ammonium  (cytosol)
   Genes: CLOINNGCF_040093915_07530 or CLOINNGCF_040093915_13225 or CLOINNGCF_040093915_15920

14. D-fructose 6-phosphate phosphatase (F6PP)
   D-Fructose 6-phosphate + H2O -> D-Fructose + Phosphate  (cytosol)
   Genes: CLOINNGCF_040093915_00010 or CLOINNGCF_040093915_07545 or CLOINNGCF_040093915_11230 or CLOINNGCF_040093915_18615 or CLOINNGCF_040093915_19085 or CLOINNGCF_040093915_19190

15. Hexokinase (D-fructose:ATP) (HEX7), EC 2.7.1.1, 2.7.1.4
   ATP + D-Fructose -> ADP + D-Fructose 6-phosphate + H+  (cytosol)
   Genes: CLOINNGCF_040093915_17895

16. Mannitol-1-phosphate 5-dehydrogenase (M1PD), EC 1.1.1.17
   D-Mannitol 1-phosphate + NAD+ <-> D-Fructose 6-phosphate + H+ + NADH  (cytosol)
   Genes: CLOINNGCF_040093915_08290 or CLOINNGCF_040093915_08420 or CLOINNGCF_040093915_08425 or CLOINNGCF_040093915_19610

17. Mannose-6-phosphate isomerase (MAN6PI), EC 5.3.1.8
   D-Mannose 6-phosphate <-> D-Fructose 6-phosphate  (cytosol)
   Genes: CLOINNGCF_040093915_01490 or CLOINNGCF_040093915_05910 or CLOINNGCF_040093915_06065

18. Sorbitol-6-phosphate dehydrogenase (SBTPD), EC 1.1.1.140
   NAD+ + D-Sorbitol 6-phosphate <-> D-Fructose 6-phosphate + H+ + NADH  (cytosol)
   Genes: CLOINNGCF_040093915_15145

19. L-ascorbate 6-phosphate lactonase (ASCBPL), EC 3.1.1.-
   L-ascorbate-6-phosphate + H2O -> 3-keto-L-gulonate-6-phosphate + H+  (cytosol)
   Genes: CLOINNGCF_040093915_09460

20. 3-keto-L-gulonate 6-phosphate decarboxylase (KG6PDC), EC 4.1.1.85
   3-keto-L-gulonate-6-phosphate + H+ -> CO2 + L-Xylulose 5-phosphate  (cytosol)

21. L-xylulose 5-phosphate 3-epimerase (X5PL3E), EC 5.-.-.-, 5.1.3.22
   L-Xylulose 5-phosphate -> L-Ribulose 5-phosphate  (cytosol)
   Genes: CLOINNGCF_040093915_09490

22. L-ribulose-phosphate 4-epimerase (RBP4E), EC 5.1.3.4
   L-Ribulose 5-phosphate <-> D-Xylulose 5-phosphate  (cytosol)
   Genes: CLOINNGCF_040093915_05085 or CLOINNGCF_040093915_09485 or CLOINNGCF_040093915_15230

23. 6-phospho-beta-glucosidase (BGLA1)
   6-Phospho-beta-D-glucosyl-(1,4)-D-glucose + H2O -> D-Glucose 6-phosphate + D-Glucose  (cytosol)
   Genes: CLOINNGCF_040093915_02735 or CLOINNGCF_040093915_08470 or CLOINNGCF_040093915_09835 or CLOINNGCF_040093915_20350

24. Acetyl-CoA:butyrate-CoA transferase (BUTCT), EC 2.8.3.8
   Acetyl-CoA + Butyrate (n-C4:0) -> Acetate + Butanoyl-CoA  (cytosol)

25. 3,5-cyclic-nucleotide phosphodiesterase (CDGUNPD)
   Cyclic diguanosine monophosphate + H2O -> 5-Phosphoguanylyl(3->5)guanosine + H+  (cytosol)
   Genes: CLOINNGCF_040093915_00530 or CLOINNGCF_040093915_00600 or CLOINNGCF_040093915_02400 or CLOINNGCF_040093915_03290 or CLOINNGCF_040093915_05125 or CLOINNGCF_040093915_05455 or CLOINNGCF_040093915_15970 or CLOINNGCF_040093915_18400 or CLOINNGCF_040093915_18625

26. Cytidine hydrolase (CYTDH), EC 3.2.2.3, 3.2.2.8
   Cytidine + H2O -> Cytosine + D-Ribose  (cytosol)
   Genes: CLOINNGCF_040093915_13275

27. Diacetylchitobiose-6-phosphate hydrolase (DC6PH)
   Diacetylchitobiose-6-phosphate + H2O -> N-Acetyl-D-glucosamine 6-phosphate + N-Acetyl-D-glucosamine  (cytosol)
   Genes: CLOINNGCF_040093915_14175

28. Deoxyribokinase (DRBK), EC 2.7.1.15
   ATP + Deoxyribose -> 2-Deoxy-D-ribose 5-phosphate + ADP + H+  (cytosol)
   Genes: CLOINNGCF_040093915_11470 or CLOINNGCF_040093915_13270

29. Deoxyribose-phosphate aldolase (DRPA), EC 4.1.2.4
   2-Deoxy-D-ribose 5-phosphate -> Acetaldehyde + Glyceraldehyde 3-phosphate  (cytosol)
   Genes: CLOINNGCF_040093915_05815 or CLOINNGCF_040093915_05950

30. Aldehyde dehydrogenase (acetaldehyde, NAD) (ALDD2x), EC 1.2.1.3, 1.2.1.5
   Acetaldehyde + H2O + NAD+ -> Acetate + 2 H+ + NADH  (cytosol)
   Genes: CLOINNGCF_040093915_01050

31. Aldehyde dehydrogenase (acetaldehyde, NADP) (ALDD2y), EC 1.2.1.-, 1.2.1.4, 1.2.1.5
   Acetaldehyde + H2O + NADP+ -> Acetate + 2 H+ + NADPH  (cytosol)
   Genes: CLOINNGCF_040093915_10810

32. Glyceraldehyde-3-phosphate phosphatase (GAPP)
   Glyceraldehyde 3-phosphate + H2O -> D-Glyceraldehyde + Phosphate  (cytosol)
   Genes: CLOINNGCF_040093915_19190

33. Alcohol dehydrogenase (glycerol) (ALCD19), EC 1.1.1.21, 1.1.1.72
   D-Glyceraldehyde + H+ + NADH <-> Glycerol + NAD+  (cytosol)
   Genes: CLOINNGCF_040093915_18860

34. Glycerol dehydrogenase (GLYCDx), EC 1.1.1.6
   Glycerol + NAD+ -> Dihydroxyacetone + H+ + NADH  (cytosol)
   Genes: CLOINNGCF_040093915_05625

35. Dihydroxyacetone phosphotransferase (DHAPT), EC 2.7.1.121
   Dihydroxyacetone + Phosphoenolpyruvate -> Dihydroxyacetone phosphate + Pyruvate  (cytosol)
   Genes: CLOINNGCF_040093915_04065 or (CLOINNGCF_040093915_04070 and CLOINNGCF_040093915_18845) or (CLOINNGCF_040093915_12050 and CLOINNGCF_040093915_18845) or (CLOINNGCF_040093915_12705 and CLOINNGCF_040093915_13445 and CLOINNGCF_040093915_18850)

36. Alkaline phosphatase (ALKP), EC 3.1.3.1, 3.1.3.2
   Dihydroxyacetone phosphate + H2O -> Dihydroxyacetone + Phosphate  (cytosol)
   Genes: CLOINNGCF_040093915_19190

37. L-fuculose 1-phosphate aldolase (FCLPA), EC 4.1.2.17
   L-Fuculose 1-phosphate <-> Dihydroxyacetone phosphate + L-Lactaldehyde  (cytosol)
   Genes: CLOINNGCF_040093915_13535 or CLOINNGCF_040093915_17535 or CLOINNGCF_040093915_18835

38. Glycerol-3-phosphate dehydrogenase (NADP) (G3PD2), EC 1.1.1.94
   Glycerol 3-phosphate + NADP+ <-> Dihydroxyacetone phosphate + H+ + NADPH  (cytosol)
   Genes: CLOINNGCF_040093915_03610 or CLOINNGCF_040093915_13430

39. Tagatose-bisphosphate aldolase (TGBPA), EC 4.1.2.40
   D-Tagatose 1,6-biphosphate <-> Dihydroxyacetone phosphate + Glyceraldehyde 3-phosphate  (cytosol)
   Genes: CLOINNGCF_040093915_15170 or CLOINNGCF_040093915_17545 or (CLOINNGCF_040093915_01650 and CLOINNGCF_040093915_15170)

40. Lactaldehyde dehydrogenase (LCADi), EC 1.2.1.22
   H2O + L-Lactaldehyde + NAD+ -> 2 H+ + L-Lactate + NADH  (cytosol)
   Genes: CLOINNGCF_040093915_01050

41. Glycerol kinase (GLYK), EC 2.7.1.30
   ATP + Glycerol -> ADP + Glycerol 3-phosphate + H+  (cytosol)
   Genes: CLOINNGCF_040093915_09980

42. Glycerol-3-phosphatase (G3PT), EC 3.1.3.2, 3.1.3.21
   Glycerol 3-phosphate + H2O -> Glycerol + Phosphate  (cytosol)
   Genes: CLOINNGCF_040093915_00010 or CLOINNGCF_040093915_19085

43. Phosphopentomutase 2 (deoxyribose) (PPM2), EC 5.4.2.7
   2-Deoxy-D-ribose 1-phosphate <-> 2-Deoxy-D-ribose 5-phosphate  (cytosol)
   Genes: CLOINNGCF_040093915_17155

44. D-fructose 1-phosphate phosphatase (F1PP)
   D-Fructose 1-phosphate + H2O -> D-Fructose + Phosphate  (cytosol)
   Genes: CLOINNGCF_040093915_00010 or CLOINNGCF_040093915_07545 or CLOINNGCF_040093915_18615 or CLOINNGCF_040093915_19190

45. Beta-fructofuranosidase (FFSD), EC 3.2.1.26
   H2O + Sucrose 6-phosphate -> D-Fructose + D-Glucose 6-phosphate  (cytosol)
   Genes: CLOINNGCF_040093915_17890

46. Fructose-1-phosphate kinase (FRUK), EC 2.7.1.56
   ATP + D-Fructose 1-phosphate -> ADP + D-Fructose 1,6-bisphosphate + H+  (cytosol)
   Genes: CLOINNGCF_040093915_06075 or CLOINNGCF_040093915_17960

47. Aldose-1-epimerase (GALM2pp), EC 5.1.3.3
   Beta D-Galactose -> D-Galactose  (periplasm)
   Genes: CLOINNGCF_040093915_06180

48. A-galactosidase (melibiose) (GALS3), EC 3.2.1.22
   H2O + Melibiose -> D-Galactose + D-Glucose  (cytosol)
   Genes: CLOINNGCF_040093915_17360

49. Galactokinase (GALKr), EC 2.7.1.6
   ATP + D-Galactose <-> ADP + Alpha-D-Galactose 1-phosphate + H+  (cytosol)
   Genes: CLOINNGCF_040093915_06175

50. Galactitol-1-phosphate dehydrogenase (GLTPD), EC 1.1.1.251
   Galactitol 1-phosphate + NAD+ <-> H+ + NADH + D-Tagatose 6-phosphate  (cytosol)
   Genes: CLOINNGCF_040093915_15200 or CLOINNGCF_040093915_15445 or CLOINNGCF_040093915_19760

51. Phosphofructokinase (PFK_2), EC 2.7.1.11, 2.7.1.144, 2.7.1.56
   ATP + D-Tagatose 6-phosphate -> ADP + H+ + D-Tagatose 1,6-biphosphate  (cytosol)
   Genes: CLOINNGCF_040093915_00140 or CLOINNGCF_040093915_17960

52. Phosphogluconate phosphatase (GNP)
   6-Phospho-D-gluconate + H2O -> D-Gluconate + Phosphate  (cytosol)
   Genes: CLOINNGCF_040093915_19190

53. 5-keto-D-gluconate 5-reductase (5DKGR)
   D-Gluconate + NAD+ <-> 5-Dehydro-D-gluconate + H+ + NADH  (cytosol)
   Genes: CLOINNGCF_040093915_11205

54. Hydroxypyruvate reductase (NADH) (HPYRRx), EC 1.1.1.26, 1.1.1.29, 1.1.1.81
   H+ + Hydroxypyruvate + NADH -> (R)-Glycerate + NAD+  (cytosol)
   Genes: CLOINNGCF_040093915_08365 or CLOINNGCF_040093915_08375

55. Ketoinositol reductase (INOSR)
   2-Inosose + H+ + NADPH -> Myo-Inositol + NADP+  (cytosol)
   Genes: CLOINNGCF_040093915_08920 or CLOINNGCF_040093915_11165

56. 2-O-alpha-mannosyl-6-phosphate-D-glycerate hydrolase (MANPGH), EC 3.2.1.170
   H2O + 2(alpha-D-Mannosyl-6-phosphate)-D-glycerate -> (R)-Glycerate + D-Mannose 6-phosphate  (cytosol)
   Genes: CLOINNGCF_040093915_20085

57. Mannose 6-phosphate phosphatase (MN6PP)
   H2O + D-Mannose 6-phosphate -> D-Mannose + Phosphate  (cytosol)
   Genes: CLOINNGCF_040093915_00010 or CLOINNGCF_040093915_07545 or CLOINNGCF_040093915_11230 or CLOINNGCF_040093915_19085 or CLOINNGCF_040093915_19190

58. Hexokinase (D-mannose:ATP) (HEX4), EC 2.7.1.1, 2.7.1.7
   ATP + D-Mannose -> ADP + H+ + D-Mannose 6-phosphate  (cytosol)
   Genes: CLOINNGCF_040093915_11145

59. Phosphomannomutase (PMANM), EC 5.4.2.8
   D-Mannose 1-phosphate <-> D-Mannose 6-phosphate  (cytosol)
   Genes: CLOINNGCF_040093915_13440

60. 2-Oxobutanoate formate lyase (OBTFL), EC 2.3.1.54
   2-Oxobutanoate + CoA -> Formate + Propanoyl-CoA  (cytosol)
   Genes: CLOINNGCF_040093915_11320 or CLOINNGCF_040093915_14765 or (CLOINNGCF_040093915_01620 and CLOINNGCF_040093915_01625) or (CLOINNGCF_040093915_04905 and CLOINNGCF_040093915_14770) or (CLOINNGCF_040093915_18765 and CLOINNGCF_040093915_20285)

61. Phosphate acetyltransferase (PTA2), EC 2.3.1.222, 2.3.1.8
   Phosphate + Propanoyl-CoA -> CoA + Propanoyl phosphate  (cytosol)
   Genes: CLOINNGCF_040093915_19400

62. Propionate kinase (PPAKr), EC 2.7.2.15
   ADP + Propanoyl phosphate <-> ATP + Propionate (n-C3:0)  (cytosol)
   Genes: CLOINNGCF_040093915_07365

63. Phosphoglycolate phosphatase (PGLYCP), EC 3.1.3.18
   2-Phosphoglycolate + H2O -> Glycolate + Phosphate  (cytosol)
   Genes: CLOINNGCF_040093915_01980 or CLOINNGCF_040093915_11155 or CLOINNGCF_040093915_13305

64. Glycolate oxidase (GLYCTO3)
   Glycolate + Menaquinone 8 -> Glyoxylate + Menaquinol 8  (cytosol)

65. Glycine transaminase (GLYTA), EC 2.6.1.4, 2.6.1.44
   L-Glutamate + Glyoxylate -> 2-Oxoglutarate + Glycine  (cytosol)
   Genes: CLOINNGCF_040093915_01210

66. Glycolate oxidase (GLYCTO4)
   2-Demethylmenaquinone 8 + Glycolate -> 2-Demethylmenaquinol 8 + Glyoxylate  (cytosol)

67. Sucrose hydrolyzing enzyme (SUCR), EC 2.4.1.10, 2.4.1.4, 2.4.1.9, 3.2.1.10, 3.2.1.20, 3.2.1.26, 3.2.1.48
   H2O + Sucrose -> D-Fructose + D-Glucose  (cytosol)
   Genes: CLOINNGCF_040093915_17890

68. Trehalose-6-phosphate hydrolase (TRE6PH), EC 3.2.1.122, 3.2.1.93
   H2O + Alpha,alpha'-Trehalose 6-phosphate -> D-Glucose 6-phosphate + D-Glucose  (cytosol)
   Genes: CLOINNGCF_040093915_20450

69. Alpha,alpha-trehalase (periplasm) (TREHpp), EC 3.2.1.28
   H2O + Trehalose -> 2 D-Glucose  (periplasm)

70. UDPglucose 4-epimerase (UDPG4E), EC 5.1.3.2
   UDPglucose <-> UDPgalactose  (cytosol)
   Genes: CLOINNGCF_040093915_13615 or CLOINNGCF_040093915_13865

71. Uridine hydrolase (URIH), EC 3.2.2.3
   H2O + Uridine -> D-Ribose + Uracil  (cytosol)
   Genes: CLOINNGCF_040093915_13275

72. Xylose isomerase (XYLI1), EC 5.3.1.5
   D-Xylose <-> D-Xylulose  (cytosol)

73. Xylulokinase (XYLK), EC 2.7.1.17
   ATP + D-Xylulose -> ADP + H+ + D-Xylulose 5-phosphate  (cytosol)
   Genes: CLOINNGCF_040093915_15435

74. Amylomaltase (maltotriose) (AMALT1), EC 2.4.1.25
   Maltose + Maltotriose -> D-Glucose + Maltotetraose  (cytosol)
   Genes: CLOINNGCF_040093915_14030

75. Amylomaltase (maltotetraose) (AMALT2), EC 2.4.1.25
   Maltose + Maltotetraose -> D-Glucose + Maltopentaose  (cytosol)
   Genes: CLOINNGCF_040093915_14030

76. Amylomaltase (maltopentaose) (AMALT3), EC 2.4.1.25
   Maltose + Maltopentaose -> D-Glucose + Maltohexaose  (cytosol)
   Genes: CLOINNGCF_040093915_14030

77. Amylomaltase (maltohexaose) (AMALT4), EC 2.4.1.25
   Maltose + Maltohexaose -> D-Glucose + Maltoheptaose  (cytosol)
   Genes: CLOINNGCF_040093915_14030

78. Maltodextrin phosphorylase (maltoheptaose) (MLTP3), EC 2.4.1.1
   Maltoheptaose + Phosphate <-> D-Glucose 1-phosphate + Maltohexaose  (cytosol)
   Genes: CLOINNGCF_040093915_14035

79. Maltodextrin phosphorylase (maltopentaose) (MLTP1), EC 2.4.1.1
   Maltopentaose + Phosphate <-> D-Glucose 1-phosphate + Maltotetraose  (cytosol)
   Genes: CLOINNGCF_040093915_14035

80. Maltodextrin phosphorylase (maltohexaose) (MLTP2), EC 2.4.1.1
   Maltohexaose + Phosphate <-> D-Glucose 1-phosphate + Maltopentaose  (cytosol)
   Genes: CLOINNGCF_040093915_14035

81. Maltodextrin glucosidase (maltotetraose) (MLTG2)
   H2O + Maltotetraose -> D-Glucose + Maltotriose  (cytosol)

82. Maltodextrin glucosidase (maltotriose) (MLTG1), EC 3.2.1.20
   H2O + Maltotriose -> D-Glucose + Maltose  (cytosol)